RNA degradation - Chlamydia trachomatis D/SotonD6
KEGG pathway ctrt03018
Organism: Chlamydia trachomatis D/SotonD6 (Prokaryotes > Bacteria > Chlamydiota > Chlamydia)
Genes are placed on KEGG's reference pathway by orthology. The organism may not use every step.
Class: Genetic Information Processing > Folding, sorting and degradation

## Genes
SOTOND6_00620: enolase [K01689; EC 4.2.1.11]
SOTOND6_00899: polynucleotide phosphorylase/polyadenylase [K00962; EC 2.7.7.8]
SOTOND6_00416: exoribonuclease R [K12573; EC 3.1.13.1]
SOTOND6_00520: hypothetical protein [K03628]
SOTOND6_00210: diphosphate--fructose-6-phosphate 1-phosphotransferase [K00850; EC 2.7.1.11]
SOTOND6_00415: molecular chaperone DnaK [K04043]
SOTOND6_00112: chaperonin GroEL [K04077; EC 5.6.1.7]
SOTOND6_00429: poly(A) polymerase I [K00970; EC 2.7.7.19]
SOTOND6_00748: tRNA CCA-pyrophosphorylase [K00974; EC 2.7.7.72, 3.1.3.-, 3.1.4.-]
